A KEGG organism pathway
Organism: Xanthomonas sp. CFBP 8443 (Prokaryotes > Bacteria > other Gammaproteobacteria > Xanthomonas)
Projected from a reference pathway through KEGG orthologs, so not all of it need apply to this organism.
Only part of this genome's gene assignments is listed here.

Reaction sequence 1 (genes listed for only part of it):
1. 5-Phospho-alpha-D-ribose 1-diphosphate <=> 1-(5-Phospho-D-ribosyl)-ATP. 1-(5-Phospho-D-ribosyl)-ATP + Diphosphate <=> ATP + 5-Phospho-alpha-D-ribose 1-diphosphate (R01071, EC 2.4.2.17). Catalysed by ATP phosphoribosyltransferase: hisG (NUG20_09960).
2. 1-(5-Phospho-D-ribosyl)-ATP => Phosphoribosyl-AMP. Reaction R04035.
3. Phosphoribosyl-AMP => 5-(5-Phospho-D-ribosylaminoformimino)-1-(5-phosphoribosyl)-imidazole-4-carboxamide. Reaction R04037.
4. 5-(5-Phospho-D-ribosylaminoformimino)-1-(5-phosphoribosyl)-imidazole-4-carboxamide => N-(5'-Phospho-D-1'-ribulosylformimino)-5-amino-1-(5''-phospho-D-ribosyl)-4-imidazolecarboxamide. Reaction R04640.
5. N-(5'-Phospho-D-1'-ribulosylformimino)-5-amino-1-(5''-phospho-D-ribosyl)-4-imidazolecarboxamide => D-erythro-1-(Imidazol-4-yl)glycerol 3-phosphate. N-(5'-Phospho-D-1'-ribulosylformimino)-5-amino-1-(5''-phospho-D-ribosyl)-4-imidazolecarboxamide + L-Glutamine <=> D-erythro-1-(Imidazol-4-yl)glycerol 3-phosphate + 1-(5'-Phosphoribosyl)-5-amino-4-imidazolecarboxamide + L-Glutamate (R04558, EC 4.3.2.10). Catalysed by imidazole glycerol-phosphate synthase subunit HisH: hisH (NUG20_09980).
6. D-erythro-1-(Imidazol-4-yl)glycerol 3-phosphate => 3-(Imidazol-4-yl)-2-oxopropyl phosphate. D-erythro-1-(Imidazol-4-yl)glycerol 3-phosphate <=> 3-(Imidazol-4-yl)-2-oxopropyl phosphate + H2O (R03457, EC 4.2.1.19). Catalysed by imidazoleglycerol-phosphate dehydratase / histidinol-phosphatase: hisB (NUG20_09975).
7. 3-(Imidazol-4-yl)-2-oxopropyl phosphate <=> L-Histidinol phosphate. Reaction R03243.
8. L-Histidinol phosphate => L-Histidinol. L-Histidinol phosphate + H2O <=> L-Histidinol + Orthophosphate (R03013, EC 3.1.3.15). Catalysed by imidazoleglycerol-phosphate dehydratase / histidinol-phosphatase: hisB.
9. L-Histidinol => L-Histidinal. L-Histidinol + NAD+ <=> L-Histidinal + NADH + H+ (R03012, EC 1.1.1.23). Catalysed by histidinol dehydrogenase: hisD (NUG20_09965).
10. L-Histidinal => L-Histidine. L-Histidinal + H2O + NAD+ <=> L-Histidine + NADH + H+ (R01163, EC 1.1.1.23). Catalysed by histidinol dehydrogenase: hisD.

Reaction sequence 2 (genes listed for only part of it):
1. L-Histidine => Urocanate. L-Histidine <=> Urocanate + Ammonia (R01168, EC 4.3.1.3). Catalysed by histidine ammonia-lyase: hutH (NUG20_11955).
2. Urocanate => 4-Imidazolone-5-propanoate. Reaction R02914.
3. 4-Imidazolone-5-propanoate => N-Formimino-L-glutamate. 4-Imidazolone-5-propanoate + H2O <=> N-Formimino-L-glutamate (R02288, EC 3.5.2.7). Catalysed by imidazolonepropionase: hutI (NUG20_11950).
4. N-Formimino-L-glutamate => N-Formyl-L-glutamate. Reaction R02286.
5. N-Formyl-L-glutamate => L-Glutamate. N-Formyl-L-glutamate + H2O <=> Formate + L-Glutamate (R00525, EC 3.5.1.68). Catalysed by N-formylglutamate deformylase: hutG (NUG20_11960).

Name of this pathway: Histidine metabolism - Xanthomonas sp. CFBP 8443
KEGG pathway xaf00340
Class: Metabolism > Amino acid metabolism

Modules complete in this genome:
* Histidine biosynthesis, PRPP => histidine (M00026)
